blankName (saracardoso/Metabolic_Models): Purine metabolism
Organism: Homo sapiens
104 reactions and 138 genes.

reaction | equation | compartment | EC | gene rule | PMID
MAR03998 | ADP + H2O -> AMP + H+ + Pi | cytosol | 3.6.1.5, 3.6.1.6 | ENTPD2 or ENTPD1 or ENTPD3 or CANT1 or ENTPD5 or ENTPD8 or ENTPD4 or ENTPD6 | 11278936 Closed in the default model.
MAR04000 | ATP -> cAMP + PPi | cytosol | 4.6.1.1, 4.6.1.2 | (GUCY1B1 and GUCY1A1) or GUCY2C or ADCY2 or GUCY2F or ADCY7 or ADCY4 or GUCY2D or ADCY3 or ADCY10 or GUCY1A2 or ADCY8 or NPR2 or ADCY9 or ADCY1 or NPR1 or ADCY5 or ADCY6 | 10966920, 15659711
MAR04014 | cAMP + H2O -> AMP + H+ | cytosol | 3.1.4.17 | PDE4A or PDE8A or PDE6C or PDE4C or PDE10A or PDE8B or PDE4D or PDE1A or PDE1B or PDE11A or PDE6A or PDE6B or IL18BP or PDE5A or PDE6H or PDE3B or PDE1C or PDE6D or PDE9A or PDE7B or PDE3A or PDE4B or PDE6G or PDE2A or PDE7A | 10441464, 11368177, 14604994, 17324123, 3007144 Closed in the default model.
MAR04002 | 2 ADP -> AMP + ATP | cytosol | 2.7.4.3 | AK2 or AK6 or AK1 or AK7 or AK3 or AK5 or AK9 or AK4 or AK8 or TAF9 | 16798851, 1969292, 211388, 6182143, 6244157 Closed in the default model.
MAR04004 | 2 ADP -> AMP + ATP | mitochondria | 2.7.4.3 | AK2 or AK6 or AK1 or AK7 or AK3 or AK5 or AK9 or AK4 or AK8 or TAF9 | 16798851, 1969292, 211388, 6182143, 6244157 Closed in the default model.
MAR04010 | AMP + H2O -> adenosine + Pi | cytosol | 3.1.3.5 | ACP3 or NT5C2 or NT5C1A or NT5C3A or NT5C or NT5E or NT5C3B or RBAK or NT5C1B or NT5M or NT5C1B-RDH14 | 1550832 Closed in the default model.
MAR04012 | adenosine + ATP -> ADP + AMP + H+ | cytosol | 2.7.1.20, 2.7.1.74 | ADK or DCK | 132087, 3030413, 6315069
MAR04481 | adenosine + H2O -> inosine + NH3 | cytosol | 3.5.4.4 | ADA2 or ADA | 15016824
MAR04574 | inosine + Pi <-> hypoxanthine + ribose-1-phosphate | cytosol | 2.4.2.1 | PNP | 2301, 37803
MAR04418 | IMP + PPi <-> hypoxanthine + PRPP | cytosol | 2.4.2.8 | HPRT1 | 16861950
MAR04519 | H2O + hypoxanthine + NAD+ -> H+ + NADH + xanthine | cytosol | 1.17.1.4 | XDH | 2713424, 8248161 Closed in the default model.
MAR04646 | H2O + NAD+ + xanthine -> H+ + NADH + urate | cytosol | 1.17.1.4 | XDH | 11246119, 12632927 Closed in the default model.
MAR06602 | H2O2 + urate -> alloxan + 2 H+ + urea | cytosol | 1.11.1.7 | PRDX6 or EPX or PXDN or PXDNL or LPO | 10600166 Closed in the default model.
MAR06611 | H2O + O2 + urate <-> 5-hydroxyisourate + H2O2 | cytosol | 1.7.3.3 | - | -
MAR06610 | 5-hydroxyisourate + H2O -> allantoin + CO2 | cytosol | - | - | 8248161, 11342423
MAR03167: RE2591C | urate -> H+ + urate radical | cytosol | 2.5.1.18 | - | 8325534 Closed in the default model.
MAR06605 | H2O + urate radical -> hydroxide + urate | cytosol | - | - | 8325534 Closed in the default model.
MAR06606 | ascorbate + urate radical -> monodehydroascorbate + urate | cytosol | - | - | 8325534 Closed in the default model.
MAR06607 | H2O + urate radical -> hydroxyl radical + urate | cytosol | - | - | - Closed in the default model.
MAR04649 | H2O + O2 + xanthine -> H2O2 + urate | cytosol | 1.17.3.2 | XDH | 16087479, 1643670, 16756494, 18600557, 8343533
MAR04663 | Pi + xanthosine <-> ribose-1-phosphate + xanthine | cytosol | 2.4.2.1 | PNP | 2301, 37803
MAR04651 | guanosine + Pi <-> guanine + ribose-1-phosphate | cytosol | 2.4.2.15, 2.4.2.1 | PNP | 2301, 37803
MAR04452 | GMP + PPi <-> guanine + PRPP | cytosol | 2.4.2.8 | HPRT1 | 15178494, 17081813, 7402756
MAR04518 | guanine + H2O -> NH3 + xanthine | cytosol | 3.5.4.3 | GDA | 10348987, 14342518, 16742482, 4821397, 4822729, 950009 Closed in the default model.
MAR04664 | PRPP + xanthine -> PPi + xanthosine-5-phosphate | cytosol | 2.4.2.22 | HPRT1 | -
MAR04046 | ATP + glutamine + H2O + xanthosine-5-phosphate -> AMP + glutamate + GMP + 2 H+ + PPi | cytosol | 6.3.5.2 | GMPS | 3436958, 6260205, 8089153
MAR04020 | ADP + GDP <-> ATP + GMP | cytosol | 2.7.4.8 | GUK1 | 8663313
MAR04419 | GMP + H+ + NADPH -> IMP + NADP+ + NH3 | cytosol | 1.7.1.7 | GMPR2 or GMPR | 12009299, 12669231 Closed in the default model.
MAR04038 | FAICAR <-> H2O + IMP | cytosol | 3.5.4.10 | ATIC | 8567683, 9332377
MAR04040 | H2O + IMP + NAD+ -> H+ + NADH + xanthosine-5-phosphate | cytosol | 1.1.1.205 | IMPDH1 or IMPDH2 | 4371273
MAR04453 | ATP + NH3 + xanthosine-5-phosphate -> AMP + GMP + H+ + PPi | cytosol | 6.3.4.1 | GMPS | 6260205, 6698284, 7559506, 7706277, 8089153
MAR04449 | GMP + H2O -> guanosine + Pi | cytosol | 3.1.3.5 | ACP3 or NT5C2 or NT5C1A or NT5C3A or NT5C or NT5E or NT5C3B or RBAK or NT5C1B or NT5M or NT5C1B-RDH14 | 10899995 Closed in the default model.
MAR04705 | H2O + xanthosine-5-phosphate -> Pi + xanthosine | cytosol | 3.1.3.5 | ACP3 or NT5C2 or NT5C1A or NT5C3A or NT5C or NT5E or NT5C3B or RBAK or NT5C1B or NT5M or NT5C1B-RDH14 | 11690631, 17405878, 6284244, 7999131
MAR04042 | aspartate + GTP + IMP -> adenylosuccinate + GDP + 2 H+ + Pi | cytosol | 6.3.4.4 | ADSS2 or ADSS1 | 1592113
MAR04412 | AMP + fumarate <-> adenylosuccinate | cytosol | 4.3.2.2 | TNRC6B or ADSL | 1872474
MAR04417 | H2O + IMP -> inosine + Pi | cytosol | 3.1.3.5 | ACP3 or NT5C2 or NT5C1A or NT5C3A or NT5C or NT5E or NT5C3B or RBAK or NT5C1B or NT5M or NT5C1B-RDH14 | 11690631, 7999131 Closed in the default model.
MAR08975: Insosine Kinase | ATP + inosine -> ADP + H+ + IMP | cytosol | - | - | - Closed in the default model.
MAR04603 | 2-deoxy-D-ribose-1-phosphate + guanine <-> deoxyguanosine + Pi | cytosol | 2.4.2.1, 2.4.2.4 | TYMP or PNP | 2301, 37803
MAR04600 | ATP + deoxyguanosine -> ADP + dGMP + H+ | cytosol | 2.7.1.113 | DGUOK | 15748706
MAR04602 | dGMP + H2O -> deoxyguanosine + Pi | cytosol | 3.1.3.5 | ACP3 or NT5C2 or NT5C1A or NT5C3A or NT5C or NT5E or NT5C3B or RBAK or NT5C1B or NT5M or NT5C1B-RDH14 | 11690631, 17405878, 6284244, 7999131 Closed in the default model.
MAR05353 | ADP + dGDP <-> ATP + dGMP | cytosol | 2.7.4.8 | GUK1 | 164875, 211390, 3024975, 4307347, 5552394
MAR04085 | AMP + PPi <-> adenine + PRPP | cytosol | 2.4.2.7 | APRT | 6778226, 692402
MAR04695 | 2-deoxy-D-ribose-1-phosphate + adenine <-> deoxyadenosine + Pi | cytosol | 2.4.2.1, 2.4.2.4 | TYMP or PNP | 2301, 37803
MAR04694 | deoxyadenosine + H2O -> deoxyinosine + NH3 | cytosol | 3.5.4.4 | ADA2 or ADA | 12381379, 4625871, 9388
MAR04709 | 2-deoxy-D-ribose-1-phosphate + hypoxanthine <-> deoxyinosine + Pi | cytosol | 2.4.2.1, 2.4.2.4 | TYMP or PNP | 2301, 37803
MAR09797 | adenine + H2O -> hypoxanthine + NH3 | cytosol | - | - | - Closed in the default model.
MAR04520 | H2O + hypoxanthine + O2 -> H2O2 + xanthine | cytosol | 1.17.3.2 | XDH | 11993848, 1643670, 3010873, 8343533 Closed in the default model.
MAR04406 | glutamine + H2O + PRPP -> 5-phosphoribosylamine + glutamate + PPi | cytosol | 2.4.2.14 | PPAT | 447621, 8380692
MAR04799 | 5-phosphoribosylamine + ATP + glycine -> ADP + GAR + H+ + Pi | cytosol | 6.3.4.13 | GART | 8299947
MAR07754: Adenosine Kinase | adenosine + GTP -> AMP + GDP + H+ | cytosol | - | - | 16816105, 17403938 Closed in the default model.
MAR07803: Adenosine Kinase | adenosine + dGTP -> AMP + dGDP + H+ | cytosol | - | - | 16816105, 17403938 Closed in the default model.
MAR04573 | dGDP + H+ + PEP -> dGTP + pyruvate | cytosol | 2.7.1.40 | PKM or PKLR | 1009117, 7154942 Closed in the default model.
MAR04570 | ADP + dGTP -> ATP + dGDP | cytosol | 2.7.4.6 | NME1-NME2 or NME3 or NME4 or NME5 or NME7 or NME6 or NME1 or NME2 | 11768308, 2546816, 2832402 Closed in the default model.
MAR04081 | AMP + H2O -> adenosine + Pi | extracellular | 3.1.3.5 | ACP3 or NT5C2 or NT5C1A or NT5C3A or NT5C or NT5E or NT5C3B or RBAK or NT5C1B or NT5M or NT5C1B-RDH14 | 1550832 Closed in the default model.
MAR04482 | adenosine + H2O -> inosine + NH3 | extracellular | 3.5.4.4 | ADA2 or ADA | 15016824
MAR04082 | AMP + H2O -> adenosine + Pi | mitochondria | 3.1.3.5 | ACP3 or NT5C2 or NT5C1A or NT5C3A or NT5C or NT5E or NT5C3B or RBAK or NT5C1B or NT5M or NT5C1B-RDH14 | 1550832 Closed in the default model.
MAR04022 | GTP -> cGMP + PPi | cytosol | 4.6.1.1, 4.6.1.2 | (GUCY1B1 and GUCY1A1) or GUCY2C or ADCY2 or GUCY2F or ADCY7 or ADCY4 or GUCY2D or ADCY3 or ADCY10 or GUCY1A2 or ADCY8 or NPR2 or ADCY9 or ADCY1 or NPR1 or ADCY5 or ADCY6 | 11952099
MAR04048 | cGMP + H2O -> GMP + H+ | cytosol | 3.1.4.17, 3.1.4.35 | PDE4A or PDE8A or PDE6C or PDE4C or PDE10A or PDE8B or PDE4D or PDE1A or PDE1B or PDE11A or PDE6A or PDE6B or IL18BP or PDE5A or PDE6H or PDE3B or PDE1C or PDE6D or PDE9A or PDE7B or PDE3A or PDE4B or PDE6G or PDE2A or PDE7A | 14604994 Closed in the default model.
MAR04080 | AMP + H2O -> IMP + NH3 | cytosol | 3.5.4.17, 3.5.4.6 | AMPD2 or AMPD1 or AMPD3 | 12482028, 7034783 Closed in the default model.
MAR04086 | AMP + PPi <-> adenine + PRPP | extracellular | 2.4.2.7 | APRT | 6778226, 692402
MAR04134 | GDP + H2O -> GMP + H+ + Pi | extracellular | 3.6.1.5, 3.6.1.6, 3.6.1.42 | ENTPD2 or ENTPD1 or ENTPD3 or CANT1 or ENTPD5 or ENTPD8 or ENTPD4 or ENTPD6 | 8529670
MAR04450 | GMP + H2O -> guanosine + Pi | extracellular | 3.1.3.5 | ACP3 or NT5C2 or NT5C1A or NT5C3A or NT5C or NT5E or NT5C3B or RBAK or NT5C1B or NT5M or NT5C1B-RDH14 | 10899995
MAR04135 | ADP + GDP <-> ATP + GMP | mitochondria | 2.7.4.8 | GUK1 | 8663313
MAR04451 | ADP + GMP + H+ -> ATP + guanosine | mitochondria | 2.7.1.73 | - | -
MAR04168 | GTP + H2O -> GMP + H+ + PPi | cytosol | 3.6.1.19, 3.6.1.8 | ITPA | 11278832, 4310599
MAR04171 | GDP + H+ + PEP -> GTP + pyruvate | cytosol | 2.7.1.40 | PKM or PKLR | 1009117, 7154942 Closed in the default model.
MAR04290 | H2O + ITP -> H+ + IDP + Pi | extracellular | 3.6.1.5 | ENTPD1 or ENTPD3 or ENTPD8 | 15652174, 16752921, 17095758 Closed in the default model.
MAR04486 | glucose + ITP -> glucose-6-phosphate + H+ + IDP | cytosol | 2.7.1.1 | HKDC1 or HK1 or HK2 or HK3 | 16906315, 7061426, 7150652, 8717435 Closed in the default model.
MAR04291 | ADP + ITP <-> ATP + IDP | cytosol | 2.7.4.6 | NME1-NME2 or NME3 or NME4 or NME5 or NME7 or NME6 or NME1 or NME2 | 11768308
MAR04488 | fructose + ITP -> fructose-6-phosphate + H+ + IDP | cytosol | 2.7.1.1 | HKDC1 or HK1 or HK2 or HK3 | 16906315, 7061426, 7150652, 8717435 Closed in the default model.
MAR04492 | ITP + mannose -> H+ + IDP + mannose-6-phosphate | cytosol | 2.7.1.1 | HKDC1 or HK1 or HK2 or HK3 | 16906315, 7061426, 7150652, 8717435 Closed in the default model.
MAR04495 | glucosamine + ITP -> glucosamine-6-phosphate + H+ + IDP | cytosol | 2.7.1.1 | HKDC1 or HK1 or HK2 or HK3 | 16906315, 7061426, 7150652, 8717435 Closed in the default model.
MAR04611 | ATP + thioredoxin -> dATP + H2O + oxidized thioredoxin | cytosol | 1.17.4.1 | (RRM2B and TXN2 and RRM1 and RRM2) or (RRM2B and TXN and RRM1 and RRM2) | 6121703, 8074691 Closed in the default model.
MAR04487 | dATP + glucose -> dADP + glucose-6-phosphate + H+ | cytosol | 2.7.1.1 | HKDC1 or HK1 or HK2 or HK3 | 16906315, 7061426, 7150652, 8717435 Closed in the default model.
MAR04421 | dADP + H+ + PEP -> dATP + pyruvate | cytosol | 2.7.1.40 | PKM or PKLR | 1009117, 7154942 Closed in the default model.
MAR04489 | dATP + fructose -> dADP + fructose-6-phosphate + H+ | cytosol | 2.7.1.1 | HKDC1 or HK1 or HK2 or HK3 | 16906315, 7061426, 7150652, 8717435 Closed in the default model.
MAR04480 | ADP + dADP -> ATP + dAMP | cytosol | 2.7.4.11, 2.7.4.3 | AK2 or ACADVL or AK6 or ACOX3 or AK1 or ACADM or AK7 or AK3 or ACAD8 or AK5 or AK9 or AK4 or AK8 or ACAD9 | 11768308 Closed in the default model.
MAR04632 | dAMP + H2O -> deoxyadenosine + Pi | cytosol | 3.1.3.5 | ACP3 or NT5C2 or NT5C1A or NT5C3A or NT5C or NT5E or NT5C3B or RBAK or NT5C1B or NT5M or NT5C1B-RDH14 | 11690631, 17405878, 6284244, 7999131 Closed in the default model.
MAR04493 | dATP + mannose -> dADP + H+ + mannose-6-phosphate | cytosol | 2.7.1.1 | HKDC1 or HK1 or HK2 or HK3 | 16906315, 7061426, 7150652, 8717435 Closed in the default model.
MAR04496 | dATP + glucosamine -> dADP + glucosamine-6-phosphate + H+ | cytosol | 2.7.1.1 | HKDC1 or HK1 or HK2 or HK3 | 16906315, 7061426, 7150652, 8717435 Closed in the default model.
MAR04044 | ADP + dATP -> ATP + dADP | cytosol | 2.7.4.6 | NME1-NME2 or NME3 or NME4 or NME5 or NME7 or NME6 or NME1 or NME2 | 11768308 Closed in the default model.
MAR04612 | ADP + thioredoxin -> dADP + H2O + oxidized thioredoxin | cytosol | 1.17.4.1 | (RRM2B and TXN2 and RRM1 and RRM2) or (RRM2B and TXN and RRM1 and RRM2) | 6121703, 8074691
MAR04614 | GTP + thioredoxin -> dGTP + H2O + oxidized thioredoxin | cytosol | 1.17.4.1 | (RRM2B and TXN2 and RRM1 and RRM2) or (RRM2B and TXN and RRM1 and RRM2) | 6121703, 8074691 Closed in the default model.
MAR04615 | GDP + thioredoxin -> dGDP + H2O + oxidized thioredoxin | cytosol | 1.17.4.1 | (RRM2B and TXN2 and RRM1 and RRM2) or (RRM2B and TXN and RRM1 and RRM2) | 6121703, 8074691
MAR04617 | CTP + thioredoxin -> dCTP + H2O + oxidized thioredoxin | cytosol | 1.17.4.1 | (RRM2B and TXN2 and RRM1 and RRM2) or (RRM2B and TXN and RRM1 and RRM2) | 6121703, 8074691 Closed in the default model.
MAR04618 | thioredoxin + UTP -> dUTP + H2O + oxidized thioredoxin | cytosol | 1.17.4.1 | (RRM2B and TXN2 and RRM1 and RRM2) or (RRM2B and TXN and RRM1 and RRM2) | 6121703, 8074691
MAR04619 | CDP + thioredoxin -> dCDP + H2O + oxidized thioredoxin | cytosol | 1.17.4.1 | (RRM2B and TXN2 and RRM1 and RRM2) or (RRM2B and TXN and RRM1 and RRM2) | 6121703, 8074691 Closed in the default model.
MAR04621 | thioredoxin + UDP -> dUDP + H2O + oxidized thioredoxin | cytosol | 1.17.4.1 | (RRM2B and TXN2 and RRM1 and RRM2) or (RRM2B and TXN and RRM1 and RRM2) | 6121703, 8074691
MAR04804 | 5-phosphoribosyl-4-carboxy-5-aminoimidazole + H+ <-> AIR + CO2 | cytosol | 4.1.1.21 | PAICS | 4772278
MAR04808 | ATP + glutamine + H2O + N-formyl-GAR -> 5-phosphoribosylformylglycinamidine + ADP + glutamate + H+ + Pi | cytosol | 6.3.5.3 | PFAS | 6722784
MAR04802 | 5-phosphoribosylformylglycinamidine + ATP -> ADP + AIR + 2 H+ + Pi | cytosol | 6.3.3.1 | GART | 4084560
MAR04810 | 5-phosphoribosyl-4-carboxy-5-aminoimidazole + aspartate + ATP -> ADP + H+ + Pi + SAICAR | cytosol | 6.3.2.6 | PAICS | 17224163
MAR04812 | AICAR + fumarate <-> SAICAR | cytosol | 4.3.2.2 | TNRC6B or ADSL | 1872474
MAR04814 | 10-formyl-THF + AICAR <-> FAICAR + THF | cytosol | 2.1.2.3 | ATIC | 11381136
MAR05301 | GTP + uridine -> GDP + H+ + UMP | cytosol | 2.7.1.48 | UCK1 or UCK2 or UCKL1 | - Closed in the default model.
MAR06603 | H2O2 + urate -> alloxan + 2 H+ + urea | extracellular | 1.11.1.7 | PRDX6 or EPX or PXDN or PXDNL or LPO | 10600166 Closed in the default model.
MAR07144 | ADP-ribose + H2O -> AMP + 2 H+ + ribose-5-phosphate | cytosol | 3.6.1.13, 3.6.1.53 | TRPM2 or NUDT5 or ADPRM or NUDT9 | - Closed in the default model.
MAR08755 | H2O + hypoxanthine + O2 -> H2O2 + xanthine | peroxisome | 1.17.3.2 | XDH | - Closed in the default model.
MAR04648 | H2O + NAD+ + xanthine -> H+ + NADH + urate | peroxisome | 1.17.1.4 | XDH | 11246119, 12632927 Closed in the default model.
MAR04650 | H2O + O2 + xanthine -> H2O2 + urate | peroxisome | 1.17.3.2 | XDH | 16087479, 1643670, 16756494, 18600557, 8343533 Closed in the default model.
MAR04016 | ADP + GTP -> ATP + GDP | cytosol | 2.7.4.6 | NME1-NME2 or NME3 or NME4 or NME5 or NME7 or NME6 or NME1 or NME2 | 11768308 Closed in the default model.
MAR04018 | ADP + GTP -> ATP + GDP | mitochondria | 2.7.4.6 | NME1-NME2 or NME3 or NME4 or NME5 or NME7 or NME6 or NME1 or NME2 | 11768308 Closed in the default model.
MAR04420 | ADP + dATP -> ATP + dADP | mitochondria | 2.7.4.6 | NME1-NME2 or NME3 or NME4 or NME5 or NME7 or NME6 or NME1 or NME2 | 11768308
MAR04572 | ADP + dGTP -> ATP + dGDP | mitochondria | 2.7.4.6 | NME1-NME2 or NME3 or NME4 or NME5 or NME7 or NME6 or NME1 or NME2 | 11768308, 2546816, 2832402